One subsystem of ModelinRefCondition_4ahmmp (SystemsBioinformatics/cbmpy), a genome-scale metabolic model of an organism or community that the file does not name: 11 reactions.
The model file names no subsystems; reactions are grouped by the subsystem or pathway that their identifiers have in BiGG, VMH, KEGG or MetaCyc, so a group may be only a fragment of its pathway.

reaction | equation | compartment | EC | gene rule | PMID
Mehler reaction | H+ + 0.5 O2 + Nicotinamide adenine dinucleotide phosphate - reduced → H2O + Nicotinamide adenine dinucleotide phosphate | cytosol | 1.6.3.2 | - | -
photosystem I (ferrocytochrome) | 2 Ferrocytochrome c6 [thylakoid lumen] + 2 Oxidized ferredoxin [cytosol] + 2 Photon [cytosol] → 2 Ferricytochrome c6 [thylakoid lumen] + 2 Reduced ferredoxin [cytosol] | several | - | - | -
ferredoxin---NADP+ reductase | H+ + Nicotinamide adenine dinucleotide phosphate + 2 Reduced ferredoxin ⇌ Nicotinamide adenine dinucleotide phosphate - reduced + 2 Oxidized ferredoxin | cytosol | 1.18.1.2 | - | -
photosystem I (plastocyanin) | 2 Plastocyanin(Cu+) [thylakoid lumen] + 2 Oxidized ferredoxin [cytosol] + 2 Photon [cytosol] → 2 Plastocyanin(Cu2+) [thylakoid lumen] + 2 Reduced ferredoxin [cytosol] | several | - | - | -
Cyclic Electron Flow | 2 H+ [cytosol] + Plastoquinone [thylakoid lumen] + 2 Reduced ferredoxin [cytosol] → Plastoquinol [thylakoid lumen] + 2 Oxidized ferredoxin [cytosol] | several | - | - | -
cytochrome oxidase bd (plastocianine-8_ 2 protons) (lumen) | Plastoquinol + 0.5 O2 → Plastoquinone + H2O | thylakoid lumen | - | - | -
photosystem II | 2 H+ [cytosol] + Plastoquinone [thylakoid lumen] + H2O [thylakoid lumen] + 2 Photon [cytosol] → 2 H+ [thylakoid lumen] + Plastoquinol [thylakoid lumen] + 0.5 O2 [thylakoid lumen] | several | - | - | -
cytochrome b6/f complex | 2 H+ [cytosol] + Plastoquinol [thylakoid lumen] + 2 Plastocyanin(Cu2+) [thylakoid lumen] → 4 H+ [thylakoid lumen] + Plastoquinone [thylakoid lumen] + 2 Plastocyanin(Cu+) [thylakoid lumen] | several | - | - | -
cytochrome c oxidase, synechocystis (2 protons) | 4 H+ [cytosol] + 2 Plastocyanin(Cu+) [thylakoid lumen] + 0.5 O2 [thylakoid lumen] → 2 H+ [thylakoid lumen] + 2 Plastocyanin(Cu2+) [thylakoid lumen] + H2O [thylakoid lumen] | several | - | - | -
cytochrome b6/f complex | 2 H+ [cytosol] + 2 Ferricytochrome c6 [thylakoid lumen] + Plastoquinol [thylakoid lumen] → 4 H+ [thylakoid lumen] + 2 Ferrocytochrome c6 [thylakoid lumen] + Plastoquinone [thylakoid lumen] | several | - | - | -
cytochrome c oxidase, synechocystis (2 protons) | 4 H+ [cytosol] + 2 Ferrocytochrome c6 [thylakoid lumen] + 0.5 O2 [thylakoid lumen] → 2 H+ [thylakoid lumen] + 2 Ferricytochrome c6 [thylakoid lumen] + H2O [thylakoid lumen] | several | - | - | -

Subsystem: Photosynthesis